One subsystem of AGORA2 Bacteroides nov ERR1022361, a genome-scale metabolic model of Bacteroides nov ERR1022361, version 2.01: 15 reactions and 13 genes.

- ATP + 2-deoxy-D-ribose -> 2-deoxy-D-ribose 5-phosphate(2-) + ADP + H+ in the cytosol. Deoxyribokinase (EC 2.7.1.15), encoded by ERR1022361.contigs.RAST.CDS.1998.
- 2-deoxy-D-ribose 5-phosphate(2-) <-> Acetaldehyde + Glyceraldehyde 3-phosphate in the cytosol. 2-Deoxy-D-ribose-5-phosphate acetaldehyde-lyase (EC 4.1.2.4), encoded by ERR1022361.contigs.RAST.CDS.3064.
- 2-Dehydro-3-deoxy-D-gluconate 6-phosphate <-> Glyceraldehyde 3-phosphate + Pyruvate in the cytosol. 2-dehydro-3-deoxy-D-gluconate-6-phosphate (EC 4.1.2.14), encoded by ERR1022361.contigs.RAST.CDS.997 and ERR1022361.contigs.RAST.CDS.997.
- alpha-D-Ribose 5-phosphate + D-xylulose 5-phosphate(2-) <-> Glyceraldehyde 3-phosphate + Sedoheptulose 7-phosphate in the cytosol. Transketolase (EC 2.2.1.1), encoded by ERR1022361.contigs.RAST.CDS.3236.
- D-Erythrose 4-phosphate + D-xylulose 5-phosphate(2-) <-> D-Fructose 6-phosphate + Glyceraldehyde 3-phosphate in the cytosol. Transketolase (EC 2.2.1.1), encoded by ERR1022361.contigs.RAST.CDS.3236.
- ATP + Sedoheptulose 7-phosphate -> ADP + H+ + Sedoheptulose 1,7-bisphosphate in the cytosol. ATPSedoheptulose 7-phosphate 1-phosphotransferase (EC 2.7.1.11), encoded by ERR1022361.contigs.RAST.CDS.2632 or ERR1022361.contigs.RAST.CDS.1815.
- Sedoheptulose 1,7-bisphosphate <-> Dihydroxyacetone phosphate + D-Erythrose 4-phosphate in the cytosol. Sedoheptulose 1,7-bisphosphate D-glyceraldehyde-3-phosphate-lyase (EC 4.1.2.13), encoded by ERR1022361.contigs.RAST.CDS.2980.
- 6-phospho-D-glucono-1,5-lactone + H2O -> 6-Phospho-D-gluconate + H+ in the cytosol. 6-Phosphogluconolactonase (EC 3.1.1.31), encoded by ERR1022361.contigs.RAST.CDS.2299.
- ATP + D-ribose -> ADP + H+ + alpha-D-Ribose 5-phosphate in the cytosol. Ribokinase (EC 2.7.1.15), encoded by ERR1022361.contigs.RAST.CDS.1998.
- ATP + alpha-D-Ribose 5-phosphate <-> AMP + H+ + 5-Phospho-alpha-D-ribose 1-diphosphate in the cytosol. Phosphoribosylpyrophosphate Synthetase (EC 2.7.6.1), encoded by ERR1022361.contigs.RAST.CDS.255.
- alpha-D-Ribose 5-phosphate <-> D-ribulose 5-phosphate(2-) in the cytosol. Ribose-5-Phosphate Isomerase (EC 5.3.1.6), encoded by ERR1022361.contigs.RAST.CDS.3235.
- D-ribulose 5-phosphate(2-) <-> D-xylulose 5-phosphate(2-) in the cytosol. Ribulose 5-Phosphate 3-Epimerase (EC 5.1.3.1), encoded by ERR1022361.contigs.RAST.CDS.3127.
- ATP + D-ribulose -> ADP + H+ + D-ribulose 5-phosphate(2-) in the cytosol. D-Ribulokinase (EC 2.7.1.47), encoded by ERR1022361.contigs.RAST.CDS.3237.
- ATP + L-Ribulose -> ADP + H+ + L-Ribulose 5-phosphate in the cytosol. L-ribulokinase (L-ribulose) (EC 2.7.1.16), encoded by ERR1022361.contigs.RAST.CDS.3237.
- ATP + D-xylulose -> ADP + H+ + D-xylulose 5-phosphate(2-) in the cytosol. Xylulokinase (EC 2.7.1.17), encoded by ERR1022361.contigs.RAST.CDS.2611.

Subsystem: Pentose phosphate pathway